Pathway: Biosynthesis of cofactors - Corynebacterium anserum
KEGG pathway cans01240
Organism: Corynebacterium anserum (Prokaryotes > Bacteria > Actinomycetota > Corynebacterium)
Derived from the reference map by orthology, which does not show that the pathway is active here.
Class: Pathway map

[Heme biosynthesis, bacteria, glutamyl-tRNA => coproporphyrin III => heme (module M00926, complete in this genome)]
1) L-Glutamyl-tRNA(Glu) => (S)-4-Amino-5-oxopentanoate. L-Glutamyl-tRNA(Glu) + NADPH + H+ <=> (S)-4-Amino-5-oxopentanoate + tRNA(Glu) + NADP+ (R04109, EC 1.2.1.70). Catalysed by glutamyl-tRNA reductase: GP473_08235.
2) (S)-4-Amino-5-oxopentanoate => 5-Aminolevulinate. 5-Aminolevulinate <=> (S)-4-Amino-5-oxopentanoate (R02272, EC 5.4.3.8). Catalysed by glutamate-1-semialdehyde 2,1-aminomutase: GP473_02695, hemL (GP473_08205).
3) 5-Aminolevulinate => Porphobilinogen. 2 5-Aminolevulinate <=> Porphobilinogen + 2 H2O (R00036, EC 4.2.1.24). Catalysed by porphobilinogen synthase: hemB (GP473_08220).
4) Porphobilinogen => Hydroxymethylbilane. 4 Porphobilinogen + H2O <=> Hydroxymethylbilane + 4 Ammonia (R00084, EC 2.5.1.61). Catalysed by hydroxymethylbilane synthase: hemC (GP473_08230).
5) Hydroxymethylbilane => Uroporphyrinogen III. Hydroxymethylbilane <=> Uroporphyrinogen III + H2O (R03165, EC 4.2.1.75). Catalysed by uroporphyrinogen III methyltransferase / synthase: GP473_08225.
6) Uroporphyrinogen III => Coproporphyrinogen III. Uroporphyrinogen III <=> Coproporphyrinogen III + 4 CO2 (R03197, EC 4.1.1.37). Catalysed by uroporphyrinogen decarboxylase: hemE (GP473_04960).
7) Coproporphyrinogen III => Coproporphyrin III. Coproporphyrinogen III + 3 Oxygen <=> Coproporphyrin III + 3 Hydrogen peroxide (R04178, EC 1.3.3.15). Catalysed by protoporphyrinogen/coproporphyrinogen III oxidase: hemG (GP473_04955).
8) Coproporphyrin III => Fe-coproporphyrin III. Fe-coproporphyrin III + 2 H+ <=> Coproporphyrin III + Fe2+ (R11329, EC 4.99.1.9). Catalysed by protoporphyrin/coproporphyrin ferrochelatase: GP473_08765.
9) Fe-coproporphyrin III => Heme. Fe-coproporphyrin III + 2 Hydrogen peroxide <=> Heme + 2 CO2 + 4 H2O (R11522, EC 1.3.98.5). Catalysed by hydrogen peroxide-dependent heme synthase: GP473_04950.

[Tetrahydrofolate biosynthesis, GTP => THF (module M00126, complete in this genome)]
1) GTP => Formamidopyrimidine nucleoside triphosphate. GTP + H2O <=> Formamidopyrimidine nucleoside triphosphate (R00428, EC 3.5.4.16). Catalysed by GTP cyclohydrolase IA: folE (GP473_01375).
2) Formamidopyrimidine nucleoside triphosphate => 2,5-Diaminopyrimidine nucleoside triphosphate. Formamidopyrimidine nucleoside triphosphate + H2O <=> 2,5-Diaminopyrimidine nucleoside triphosphate + Formate (R05046, EC 3.5.4.16). Catalysed by GTP cyclohydrolase IA: folE.
3) 2,5-Diaminopyrimidine nucleoside triphosphate <=> 2,5-Diamino-6-(5'-triphosphoryl-3',4'-trihydroxy-2'-oxopentyl)-amino-4-oxopyrimidine (R05048, EC 3.5.4.16). Catalysed by GTP cyclohydrolase IA: folE.
4) 2,5-Diamino-6-(5'-triphosphoryl-3',4'-trihydroxy-2'-oxopentyl)-amino-4-oxopyrimidine => 7,8-Dihydroneopterin 3'-triphosphate. 7,8-Dihydroneopterin 3'-triphosphate + H2O <=> 2,5-Diamino-6-(5'-triphosphoryl-3',4'-trihydroxy-2'-oxopentyl)-amino-4-oxopyrimidine (R04639, EC 3.5.4.16). Catalysed by GTP cyclohydrolase IA: folE.
5) 7,8-Dihydroneopterin 3'-triphosphate => Dihydroneopterin phosphate. Reaction R04638. No gene is listed for this step.
6) Dihydroneopterin phosphate => 7,8-Dihydroneopterin. Reaction R04621. No gene is listed for this step.
Alternative to steps 5-6: 7,8-Dihydroneopterin 3'-triphosphate => 7,8-Dihydroneopterin. 7,8-Dihydroneopterin 3'-triphosphate + 3 H2O <=> 7,8-Dihydroneopterin + 3 Orthophosphate (R04620, EC 3.1.3.1). Catalysed by alkaline phosphatase D: GP473_00485.
7) 7,8-Dihydroneopterin => 6-(Hydroxymethyl)-7,8-dihydropterin. 7,8-Dihydroneopterin <=> Glycolaldehyde + 6-(Hydroxymethyl)-7,8-dihydropterin (R03504, EC 4.1.2.25). Catalysed by 7,8-dihydroneopterin aldolase/epimerase/oxygenase: folB (GP473_01385).
8) 6-(Hydroxymethyl)-7,8-dihydropterin => 6-Hydroxymethyl-7,8-dihydropterin diphosphate. ATP + 6-(Hydroxymethyl)-7,8-dihydropterin <=> AMP + 6-Hydroxymethyl-7,8-dihydropterin diphosphate (R03503, EC 2.7.6.3). Catalysed by 2-amino-4-hydroxy-6-hydroxymethyldihydropteridine diphosphokinase: folK (GP473_01390).
9) From the product of step 7: 6-(Hydroxymethyl)-7,8-dihydropterin => Dihydropteroate. 6-(Hydroxymethyl)-7,8-dihydropterin + 4-Aminobenzoate <=> Dihydropteroate + H2O (R03066, EC 2.5.1.15). Catalysed by dihydropteroate synthase: folP (GP473_01380).
10) From the product of step 8: 6-Hydroxymethyl-7,8-dihydropterin diphosphate => Dihydropteroate. 6-Hydroxymethyl-7,8-dihydropterin diphosphate + 4-Aminobenzoate <=> Diphosphate + Dihydropteroate (R03067, EC 2.5.1.15). Catalysed by dihydropteroate synthase: folP.
11) Dihydropteroate => Dihydrofolate. ATP + Dihydropteroate + L-Glutamate <=> ADP + Orthophosphate + Dihydrofolate (R02237, EC 6.3.2.12, 6.3.2.17). Catalysed by dihydrofolate synthase / folylpolyglutamate synthase: GP473_02645.
12) Dihydrofolate <=> Tetrahydrofolate. Tetrahydrofolate + NAD+ <=> Dihydrofolate + NADH + H+ (R00936, EC 1.5.1.3). Catalysed by dihydrofolate reductase: GP473_02115. Alternatively: Tetrahydrofolate + NADP+ <=> Dihydrofolate + NADPH + H+ (R00939, EC 1.5.1.3). Catalysed by dihydrofolate reductase: GP473_02115.

[Pyrimidine ribonucleotide biosynthesis, UMP => UDP/UTP,CDP/CTP (module M00052, complete in this genome)]
1) UMP <=> UDP. ATP + UMP <=> ADP + UDP (R00158, EC 2.7.4.22). Catalysed by uridylate kinase: GP473_05425.
2) UDP <=> UTP. ATP + UDP <=> ADP + UTP (R00156, EC 2.7.4.6). Catalysed by nucleoside-diphosphate kinase: GP473_02655.
3) UTP => CTP. ATP + UTP + Ammonia <=> ADP + Orthophosphate + CTP (R00571, EC 6.3.4.2). Catalysed by CTP synthase: GP473_04005. Alternatively: ATP + UTP + L-Glutamine + H2O <=> ADP + Orthophosphate + CTP + L-Glutamate (R00573, EC 6.3.4.2). Catalysed by CTP synthase: GP473_04005.
4) CTP <=> CDP. ATP + CDP <=> ADP + CTP (R00570, EC 2.7.4.6). Catalysed by nucleoside-diphosphate kinase: GP473_02655.

[Pantothenate biosynthesis, valine/L-aspartate => pantothenate (module M00119, complete in this genome)]
1) L-Valine <=> 3-Methyl-2-oxobutanoic acid. L-Valine + 2-Oxoglutarate <=> 3-Methyl-2-oxobutanoic acid + L-Glutamate (R01214, EC 2.6.1.42). Catalysed by branched-chain amino acid aminotransferase: GP473_03250.
2) 3-Methyl-2-oxobutanoic acid => 2-Dehydropantoate. 5,10-Methylenetetrahydrofolate + 3-Methyl-2-oxobutanoic acid + H2O <=> Tetrahydrofolate + 2-Dehydropantoate (R01226, EC 2.1.2.11). Catalysed by 3-methyl-2-oxobutanoate hydroxymethyltransferase: panB (GP473_03125).
3) 2-Dehydropantoate => (R)-Pantoate. (R)-Pantoate + NADP+ <=> 2-Dehydropantoate + NADPH + H+ (R02472, EC 1.1.1.169). Catalysed by 2-dehydropantoate 2-reductase: GP473_03180.
4) New starting compound: L-Aspartate => beta-Alanine. L-Aspartate <=> beta-Alanine + CO2 (R00489, EC 4.1.1.11). Catalysed by aspartate 1-decarboxylase: GP473_01440.
5) (R)-Pantoate + beta-Alanine => Pantothenate. ATP + (R)-Pantoate + beta-Alanine <=> AMP + Diphosphate + Pantothenate (R02473, EC 6.3.2.1). Catalysed by pantoate--beta-alanine ligase: GP473_01410.

[Coenzyme A biosynthesis, pantothenate => CoA (module M00120, complete in this genome)]
1) Pantothenate => D-4'-Phosphopantothenate. ATP + Pantothenate <=> ADP + D-4'-Phosphopantothenate (R03018, EC 2.7.1.33). Catalysed by type I pantothenate kinase: GP473_06485.
2) D-4'-Phosphopantothenate => (R)-4'-Phosphopantothenoyl-L-cysteine. CTP + D-4'-Phosphopantothenate + L-Cysteine <=> CMP + Diphosphate + (R)-4'-Phosphopantothenoyl-L-cysteine (R04231, EC 6.3.2.5). Catalysed by phosphopantothenoylcysteine decarboxylase / phosphopantothenate---cysteine ligase: coaBC (GP473_04635).
3) (R)-4'-Phosphopantothenoyl-L-cysteine => Pantetheine 4'-phosphate. (R)-4'-Phosphopantothenoyl-L-cysteine <=> Pantetheine 4'-phosphate + CO2 (R03269, EC 4.1.1.36). Catalysed by phosphopantothenoylcysteine decarboxylase / phosphopantothenate---cysteine ligase: coaBC.
4) Pantetheine 4'-phosphate => Dephospho-CoA. ATP + Pantetheine 4'-phosphate <=> Diphosphate + Dephospho-CoA (R03035, EC 2.7.7.3). Catalysed by pantetheine-phosphate adenylyltransferase: coaD (GP473_05595).
5) Dephospho-CoA => CoA. ATP + Dephospho-CoA <=> ADP + CoA (R00130, EC 2.7.1.24). Catalysed by dephospho-CoA kinase: GP473_03810.

[Adenine ribonucleotide biosynthesis, IMP => ADP,ATP (module M00049, complete in this genome)]
1) IMP => N6-(1,2-Dicarboxyethyl)-AMP. GTP + IMP + L-Aspartate <=> GDP + Orthophosphate + N6-(1,2-Dicarboxyethyl)-AMP (R01135, EC 6.3.4.4). Catalysed by adenylosuccinate synthase: GP473_01100.
2) N6-(1,2-Dicarboxyethyl)-AMP => AMP. N6-(1,2-Dicarboxyethyl)-AMP <=> Fumarate + AMP (R01083, EC 4.3.2.2). Catalysed by adenylosuccinate lyase: GP473_01715.
3) AMP => ADP. ATP + AMP <=> 2 ADP (R00127, EC 2.7.4.3). Catalysed by adenylate kinase: GP473_07745.
4) ADP => ATP. ATP + NDP <=> ADP + Nucleoside triphosphate (R00331, EC 2.7.4.6). Catalysed by nucleoside-diphosphate kinase: GP473_02655.

[C1-unit interconversion, prokaryotes (module M00140, complete in this genome)]
1) Tetrahydrofolate => 5,10-Methylenetetrahydrofolate. 5,10-Methylenetetrahydrofolate + Glycine + H2O <=> Tetrahydrofolate + L-Serine (R00945, EC 2.1.2.1). Catalysed by glycine hydroxymethyltransferase: GP473_06480.
2) 5,10-Methylenetetrahydrofolate <=> 5,10-Methenyltetrahydrofolate. 5,10-Methylenetetrahydrofolate + NADP+ <=> 5,10-Methenyltetrahydrofolate + NADPH (R01220, EC 1.5.1.5). Catalysed by methylenetetrahydrofolate dehydrogenase (NADP+) / methenyltetrahydrofolate cyclohydrolase: GP473_07465.
3) 5,10-Methenyltetrahydrofolate <=> 10-Formyltetrahydrofolate. 5,10-Methenyltetrahydrofolate + H2O <=> 10-Formyltetrahydrofolate + H+ (R01655, EC 3.5.4.9). Catalysed by methylenetetrahydrofolate dehydrogenase (NADP+) / methenyltetrahydrofolate cyclohydrolase: GP473_07465.
4) 10-Formyltetrahydrofolate => Tetrahydrofolate. Tetrahydrofolate + Formate + ATP <=> ADP + Orthophosphate + 10-Formyltetrahydrofolate (R00943, EC 6.3.4.3). Catalysed by formate--tetrahydrofolate ligase: GP473_04050.

[Lipoic acid biosynthesis, plants and bacteria, octanoyl-ACP => dihydrolipoyl-E2/H (module M00881, complete in this genome)]
1) Octanoyl-[acp] => [Lipoyl-carrier protein E2]-N6-octanoyl-L-lysine. Octanoyl-[acp] + Lipoyl-carrier protein E2 <=> [Lipoyl-carrier protein E2]-N6-octanoyl-L-lysine + Acyl-carrier protein (R12427, EC 2.3.1.181). Catalysed by lipoyl(octanoyl) transferase: lipB (GP473_03230).
2) [Lipoyl-carrier protein E2]-N6-octanoyl-L-lysine => Enzyme N6-(dihydrolipoyl)lysine. [Lipoyl-carrier protein E2]-N6-octanoyl-L-lysine + [Fe-S] cluster scaffold protein carrying a [4Fe-4S]2+ cluster + 2 S-Adenosyl-L-methionine + 2 Reduced [2Fe-2S] ferredoxin + 8 H+ <=> Enzyme N6-(dihydrolipoyl)lysine + [Fe-S] cluster scaffold protein + 2 Hydrogen sulfide + 4 Fe2+ + 2 L-Methionine + 2 5'-Deoxyadenosine + 2 Oxidized [2Fe-2S] ferredoxin (R12423, EC 2.8.1.8). Catalysed by lipoyl synthase: lipA (GP473_03225).
3) From the substrate of step 1: Octanoyl-[acp] => [Glycine cleavage system H]-N6-octanoyl-L-lysine. Octanoyl-[acp] + Glycine cleavage system H <=> [Glycine cleavage system H]-N6-octanoyl-L-lysine + Acyl-carrier protein (R12428, EC 2.3.1.181). Catalysed by lipoyl(octanoyl) transferase: lipB.
4) [Glycine cleavage system H]-N6-octanoyl-L-lysine => Dihydrolipoylprotein. [Glycine cleavage system H]-N6-octanoyl-L-lysine + [Fe-S] cluster scaffold protein carrying a [4Fe-4S]2+ cluster + 2 S-Adenosyl-L-methionine + 2 Reduced [2Fe-2S] ferredoxin + 8 H+ <=> Dihydrolipoylprotein + [Fe-S] cluster scaffold protein + 2 Hydrogen sulfide + 4 Fe2+ + 2 L-Methionine + 2 5'-Deoxyadenosine + 2 Oxidized [2Fe-2S] ferredoxin (R12424, EC 2.8.1.8). Catalysed by lipoyl synthase: lipA.

[Heme biosynthesis, plants and bacteria, glutamate => heme (module M00121, partly present)]
1) L-Glutamate => L-Glutamyl-tRNA(Glu). tRNA(Glu) + L-Glutamate + ATP <=> L-Glutamyl-tRNA(Glu) + Diphosphate + AMP (R05578, EC 6.1.1.17). Catalysed by glutamyl-tRNA synthetase: GP473_05710, GP473_08905.
2) L-Glutamyl-tRNA(Glu) => (S)-4-Amino-5-oxopentanoate. Reaction R04109 (GP473_08235), as in step 1 of module M00926.
3) (S)-4-Amino-5-oxopentanoate => 5-Aminolevulinate. Reaction R02272 (GP473_02695, hemL), as in step 2 of module M00926.
4) 5-Aminolevulinate => Porphobilinogen. Reaction R00036 (hemB), as in step 3 of module M00926.
5) Porphobilinogen => Hydroxymethylbilane. Reaction R00084 (hemC), as in step 4 of module M00926.
6) Hydroxymethylbilane => Uroporphyrinogen III. Reaction R03165 (GP473_08225), as in step 5 of module M00926.
7) Uroporphyrinogen III => Coproporphyrinogen III. Reaction R03197 (hemE), as in step 6 of module M00926.
8) Coproporphyrinogen III => Protoporphyrinogen IX. Reaction R03220 or R06895. No gene is listed for this step.
9) Protoporphyrinogen IX => Protoporphyrin. Protoporphyrinogen IX + 3 Oxygen <=> Protoporphyrin + 3 Hydrogen peroxide (R03222, EC 1.3.3.4). Catalysed by protoporphyrinogen/coproporphyrinogen III oxidase: hemG.
10) Protoporphyrin => Heme. Protoporphyrin + Fe2+ <=> Heme + 2 H+ (R00310, EC 4.98.1.1). Catalysed by protoporphyrin/coproporphyrin ferrochelatase: GP473_08765.

[Riboflavin biosynthesis, plants and bacteria, GTP => riboflavin/FMN/FAD (module M00125, partly present)]
1) GTP => 2,5-Diamino-6-(5-phospho-D-ribosylamino)pyrimidin-4(3H)-one. GTP + 4 H2O <=> Formate + 2,5-Diamino-6-(5-phospho-D-ribosylamino)pyrimidin-4(3H)-one + 2 Orthophosphate (R00425, EC 3.5.4.25). Catalysed by 3,4-dihydroxy 2-butanone 4-phosphate synthase / GTP cyclohydrolase II: GP473_04590.
2) 2,5-Diamino-6-(5-phospho-D-ribosylamino)pyrimidin-4(3H)-one => 5-Amino-6-(5'-phosphoribosylamino)uracil. 2,5-Diamino-6-(5-phospho-D-ribosylamino)pyrimidin-4(3H)-one + H2O <=> 5-Amino-6-(5'-phosphoribosylamino)uracil + Ammonia (R03459, EC 3.5.4.26). Catalysed by diaminohydroxyphosphoribosylaminopyrimidine deaminase / 5-amino-6-(5-phosphoribosylamino)uracil reductase: ribD (GP473_04600).
3) 5-Amino-6-(5'-phosphoribosylamino)uracil => 5-Amino-6-(5'-phospho-D-ribitylamino)uracil. 5-Amino-6-(5'-phospho-D-ribitylamino)uracil + NADP+ <=> 5-Amino-6-(5'-phosphoribosylamino)uracil + NADPH + H+ (R03458, EC 1.1.1.193). Catalysed by diaminohydroxyphosphoribosylaminopyrimidine deaminase / 5-amino-6-(5-phosphoribosylamino)uracil reductase: ribD.
4) 5-Amino-6-(5'-phospho-D-ribitylamino)uracil => 5-Amino-6-(1-D-ribitylamino)uracil. Reaction R07280. No gene is listed for this step.
5) New starting compound: D-Ribulose 5-phosphate => L-3,4-Dihydroxybutan-2-one 4-phosphate. D-Ribulose 5-phosphate <=> L-3,4-Dihydroxybutan-2-one 4-phosphate + Formate (R07281, EC 4.1.99.12). Catalysed by 3,4-dihydroxy 2-butanone 4-phosphate synthase / GTP cyclohydrolase II: GP473_04590.
6) 5-Amino-6-(1-D-ribitylamino)uracil + L-3,4-Dihydroxybutan-2-one 4-phosphate => 6,7-Dimethyl-8-(D-ribityl)lumazine. 5-Amino-6-(1-D-ribitylamino)uracil + L-3,4-Dihydroxybutan-2-one 4-phosphate <=> 6,7-Dimethyl-8-(D-ribityl)lumazine + 2 H2O + Orthophosphate (R04457, EC 2.5.1.78). Catalysed by 6,7-dimethyl-8-ribityllumazine synthase: GP473_04585.
7) 6,7-Dimethyl-8-(D-ribityl)lumazine => Riboflavin. 2 6,7-Dimethyl-8-(D-ribityl)lumazine <=> Riboflavin + 5-Amino-6-(1-D-ribitylamino)uracil (R00066, EC 2.5.1.9). Catalysed by riboflavin synthase: GP473_04595.
8) Riboflavin => FMN. ATP + Riboflavin <=> ADP + FMN (R00549, EC 2.7.1.26). Catalysed by riboflavin kinase / FMN adenylyltransferase: GP473_05270.
9) FMN => FAD. ATP + FMN <=> Diphosphate + FAD (R00161, EC 2.7.7.2). Catalysed by riboflavin kinase / FMN adenylyltransferase: GP473_05270.

[Menaquinone biosynthesis, chorismate (+ polyprenyl-PP) => menaquinol (module M00116, partly present)]
1) Chorismate <=> Isochorismate. Reaction R01717. No gene is listed for this step.
2) Isochorismate => 2-Succinyl-5-enolpyruvyl-6-hydroxy-3-cyclohexene-1-carboxylate. Isochorismate + 2-Oxoglutarate <=> 2-Succinyl-5-enolpyruvyl-6-hydroxy-3-cyclohexene-1-carboxylate + CO2 (R08165, EC 2.2.1.9). Catalysed by 2-succinyl-5-enolpyruvyl-6-hydroxy-3-cyclohexene-1-carboxylate synthase: GP473_08085.
3) 2-Succinyl-5-enolpyruvyl-6-hydroxy-3-cyclohexene-1-carboxylate => (1R,6R)-6-Hydroxy-2-succinylcyclohexa-2,4-diene-1-carboxylate. Reaction R08166. No gene is listed for this step.
4) (1R,6R)-6-Hydroxy-2-succinylcyclohexa-2,4-diene-1-carboxylate => 2-Succinylbenzoate. 2-Succinylbenzoate + H2O <=> (1R,6R)-6-Hydroxy-2-succinylcyclohexa-2,4-diene-1-carboxylate (R04031, EC 4.2.1.113). Catalysed by o-succinylbenzoate synthase: GP473_08090.
5) 2-Succinylbenzoate => 2-Succinylbenzoyl-CoA. ATP + 2-Succinylbenzoate + CoA <=> AMP + Diphosphate + 2-Succinylbenzoyl-CoA (R04030, EC 6.2.1.26). Catalysed by o-succinylbenzoate---CoA ligase: GP473_08100.
6) 2-Succinylbenzoyl-CoA => 1,4-Dihydroxy-2-naphthoyl-CoA. 2-Succinylbenzoyl-CoA <=> 1,4-Dihydroxy-2-naphthoyl-CoA + H2O (R07263, EC 4.1.3.36). Catalysed by naphthoate synthase: GP473_08095.
7) 1,4-Dihydroxy-2-naphthoyl-CoA => 1,4-Dihydroxy-2-naphthoate. 1,4-Dihydroxy-2-naphthoyl-CoA + H2O <=> 1,4-Dihydroxy-2-naphthoate + CoA (R07262, EC 3.1.2.28). Catalysed by 1,4-dihydroxy-2-naphthoyl-CoA hydrolase: GP473_04160.
8) 1,4-Dihydroxy-2-naphthoate + all-trans-Polyprenyl diphosphate => Demethylmenaquinol. all-trans-Polyprenyl diphosphate + 1,4-Dihydroxy-2-naphthoate <=> Demethylmenaquinol + Diphosphate + CO2 (R10757, EC 2.5.1.74). Catalysed by 1,4-dihydroxy-2-naphthoate polyprenyltransferase: GP473_08105.
9) Demethylmenaquinol => Menaquinol. Demethylmenaquinol + S-Adenosyl-L-methionine <=> Menaquinol + S-Adenosyl-L-homocysteine (R09736, EC 2.1.1.163). Catalysed by demethylmenaquinone methyltransferase / 2-methoxy-6-polyprenyl-1,4-benzoquinol methylase: GP473_08070.

[De novo pyrimidine biosynthesis, glutamine (+ PRPP) => UMP (module M00051, partly present)]
1) L-Glutamine => Carbamoyl phosphate. 2 ATP + L-Glutamine + HCO3- + H2O <=> 2 ADP + Orthophosphate + L-Glutamate + Carbamoyl phosphate (R00575, EC 6.3.5.5). Catalysed by carbamoyl-phosphate synthase large subunit: carB (GP473_04660); carbamoyl-phosphate synthase small subunit: carA (GP473_04665).
2) Carbamoyl phosphate => N-Carbamoyl-L-aspartate. Carbamoyl phosphate + L-Aspartate <=> Orthophosphate + N-Carbamoyl-L-aspartate (R01397, EC 2.1.3.2). Catalysed by aspartate carbamoyltransferase catalytic subunit: GP473_04675.
3) N-Carbamoyl-L-aspartate => (S)-Dihydroorotate. (S)-Dihydroorotate + H2O <=> N-Carbamoyl-L-aspartate (R01993, EC 3.5.2.3). Catalysed by dihydroorotase: GP473_04670.
4) (S)-Dihydroorotate => Orotate. (S)-Dihydroorotate + Quinone <=> Orotate + Hydroquinone (R01868, EC 1.3.5.2). Catalysed by dihydroorotate dehydrogenase: GP473_04345.
5) Orotate + 5-Phospho-alpha-D-ribose 1-diphosphate => Orotidine 5'-phosphate. Orotidine 5'-phosphate + Diphosphate <=> Orotate + 5-Phospho-alpha-D-ribose 1-diphosphate (R01870, EC 2.4.2.10). Catalysed by orotate phosphoribosyltransferase: GP473_01000.
6) Orotidine 5'-phosphate => UMP. Orotidine 5'-phosphate <=> UMP + CO2 (R00965, EC 4.1.1.23). Catalysed by orotidine-5'-phosphate decarboxylase: pyrF (GP473_04655).

[Thiamine biosynthesis, prokaryotes, AIR (+ DXP/glycine) => TMP/TPP (module M00895, partly present)]
1) Sulfur-carrier protein => Adenylyl-[sulfur-carrier protein]. Reaction R07459. No gene is listed for this step.
2) Adenylyl-[sulfur-carrier protein] => Thiocarboxy-[sulfur-carrier protein]. Reaction R07461. No gene is listed for this step.
3) New starting compound: Glycine => Iminoglycine. Glycine + Oxygen <=> Iminoglycine + Hydrogen peroxide (R07463, EC 1.4.3.19). Catalysed by glycine oxidase: thiO (GP473_08815).
4) 1-Deoxy-D-xylulose 5-phosphate + Iminoglycine + Thiocarboxy-[sulfur-carrier protein] => 2-[(2R,5Z)-2-Carboxy-4-methylthiazol-5(2H)-ylidene]ethyl phosphate. 1-Deoxy-D-xylulose 5-phosphate + Iminoglycine + Thiocarboxy-[sulfur-carrier protein] <=> 2-[(2R,5Z)-2-Carboxy-4-methylthiazol-5(2H)-ylidene]ethyl phosphate + Sulfur-carrier protein + 2 H2O (R10247, EC 2.8.1.10). Catalysed by thiazole synthase: GP473_08790.
5) 2-[(2R,5Z)-2-Carboxy-4-methylthiazol-5(2H)-ylidene]ethyl phosphate => 2-(2-Carboxy-4-methylthiazol-5-yl)ethyl phosphate. Reaction R09977. No gene is listed for this step.
6) New starting compound: Aminoimidazole ribotide => 4-Amino-2-methyl-5-(phosphooxymethyl)pyrimidine. Reaction R03472. No gene is listed for this step.
7) 4-Amino-2-methyl-5-(phosphooxymethyl)pyrimidine => 4-Amino-5-hydroxymethyl-2-methylpyrimidine diphosphate. ATP + 4-Amino-2-methyl-5-(phosphooxymethyl)pyrimidine <=> ADP + 4-Amino-5-hydroxymethyl-2-methylpyrimidine diphosphate (R04509, EC 2.7.4.7). Catalysed by hydroxymethylpyrimidine/phosphomethylpyrimidine kinase: GP473_01995.
8) 4-Amino-5-hydroxymethyl-2-methylpyrimidine diphosphate + 2-(2-Carboxy-4-methylthiazol-5-yl)ethyl phosphate => Thiamin monophosphate. 4-Amino-5-hydroxymethyl-2-methylpyrimidine diphosphate + 2-(2-Carboxy-4-methylthiazol-5-yl)ethyl phosphate <=> Thiamin monophosphate + Diphosphate + CO2 (R10712, EC 2.5.1.3). Catalysed by thiamine-phosphate pyrophosphorylase: thiE (GP473_01990), GP473_08820.
9) Thiamin monophosphate => Thiamin diphosphate. ATP + Thiamin monophosphate <=> ADP + Thiamin diphosphate (R00617, EC 2.7.4.16). Catalysed by thiamine-monophosphate kinase: GP473_05625.

[NAD biosynthesis, aspartate => quinolinate => NAD (module M00115, partly present)]
1) L-Aspartate => Iminoaspartate. Reaction R00481 or R07410 or R07407. No gene is listed for this step.
2) Iminoaspartate => Quinolinate. Quinolinate + 2 H2O + Orthophosphate <=> Iminoaspartate + Glycerone phosphate (R04292, EC 2.5.1.72). Catalysed by quinolinate synthase: nadA (GP473_03620).
3) Quinolinate => Nicotinate D-ribonucleotide. Nicotinate D-ribonucleotide + Diphosphate + CO2 <=> Quinolinate + 5-Phospho-alpha-D-ribose 1-diphosphate (R03348, EC 2.4.2.19). Catalysed by nicotinate-nucleotide pyrophosphorylase (carboxylating): nadC (GP473_03625).
4) Nicotinate D-ribonucleotide => Deamino-NAD+. ATP + Nicotinate D-ribonucleotide <=> Diphosphate + Deamino-NAD+ (R03005, EC 2.7.7.18). Catalysed by nicotinate-nucleotide adenylyltransferase: GP473_02745.
5) Deamino-NAD+ => NAD+. ATP + Deamino-NAD+ + Ammonia <=> AMP + Diphosphate + NAD+ (R00189, EC 6.3.1.5). Catalysed by NAD+ synthase: nadE (GP473_02280).

[Further reactions]
Uroporphyrinogen III => Precorrin 2. 2 S-Adenosyl-L-methionine + Uroporphyrinogen III <=> 2 S-Adenosyl-L-homocysteine + Precorrin 2 (R03194, EC 2.1.1.107). Catalysed by uroporphyrin-III C-methyltransferase: cobA (GP473_05340); uroporphyrinogen III methyltransferase / synthase: GP473_08225.
3-Ketoglutaryl-[acp] methyl ester => 3-Hydroxyglutaryl-[acp] methyl ester. 3-Ketoglutaryl-[acp] methyl ester + NADPH + H+ <=> 3-Hydroxyglutaryl-[acp] methyl ester + NADP+ (R10116, EC 1.1.1.100). Catalysed by 3-oxoacyl-[acyl-carrier protein] reductase: GP473_03800.
3-Ketopimeloyl-[acp] methyl ester => 3-Hydroxypimeloyl-[acp] methyl ester. 3-Ketopimeloyl-[acp] methyl ester + NADPH + H+ <=> 3-Hydroxypimeloyl-[acp] methyl ester + NADP+ (R10120, EC 1.1.1.100). Catalysed by 3-oxoacyl-[acyl-carrier protein] reductase: GP473_03800.
2-Methoxy-6-all-trans-polyprenyl-1,4-benzoquinol => 5-Methoxy-2-methyl-3-(all-trans-polyprenyl)benzene-1,4-diol. S-Adenosyl-L-methionine + 2-Methoxy-6-all-trans-polyprenyl-1,4-benzoquinol <=> S-Adenosyl-L-homocysteine + 5-Methoxy-2-methyl-3-(all-trans-polyprenyl)benzene-1,4-diol (R09737, EC 2.1.1.201). Catalysed by demethylmenaquinone methyltransferase / 2-methoxy-6-polyprenyl-1,4-benzoquinol methylase: GP473_08070.
Dimethylbenzimidazole => N1-(5-Phospho-alpha-D-ribosyl)-5,6-dimethylbenzimidazole. Nicotinate D-ribonucleotide + Dimethylbenzimidazole <=> Nicotinate + N1-(5-Phospho-alpha-D-ribosyl)-5,6-dimethylbenzimidazole + H+ (R04148, EC 2.4.2.21). Catalysed by nicotinate-nucleotide--dimethylbenzimidazole phosphoribosyltransferase: GP473_03255.
N1-(5-Phospho-alpha-D-ribosyl)-5,6-dimethylbenzimidazole => alpha-Ribazole. N1-(5-Phospho-alpha-D-ribosyl)-5,6-dimethylbenzimidazole + H2O <=> alpha-Ribazole + Orthophosphate (R04594, EC 3.1.3.73). Catalysed by ribonuclease H / adenosylcobalamin/alpha-ribazole phosphatase: GP473_03110.
D-Fructose 6-phosphate => D-Mannose 6-phosphate. D-Mannose 6-phosphate <=> D-Fructose 6-phosphate (R00772, EC 5.3.1.8). Catalysed by mannose-6-phosphate isomerase: manA (GP473_07180).
D-Mannose 1-phosphate => GDP-mannose. GTP + D-Mannose 1-phosphate <=> Diphosphate + GDP-mannose (R00885, EC 2.7.7.13). Catalysed by mannose-1-phosphate guanylyltransferase: GP473_07205.
D-Glucose 1-phosphate => UDP-glucose. UTP + D-Glucose 1-phosphate <=> Diphosphate + UDP-glucose (R00289, EC 2.7.7.9). Catalysed by UTP--glucose-1-phosphate uridylyltransferase: GP473_06820.
UDP-glucose => UDP-glucuronate. UDP-glucose + H2O + 2 NAD+ <=> UDP-glucuronate + 2 NADH + 2 H+ (R00286, EC 1.1.1.22). Catalysed by UDPglucose 6-dehydrogenase: GP473_00795.
2-Oxo-3-hydroxy-4-phosphobutanoate <=> O-Phospho-4-hydroxy-L-threonine. O-Phospho-4-hydroxy-L-threonine + 2-Oxoglutarate <=> 2-Oxo-3-hydroxy-4-phosphobutanoate + L-Glutamate (R05085, EC 2.6.1.52). Catalysed by phosphoserine aminotransferase: serC (GP473_02010).
Dethiobiotin => Biotin. Dethiobiotin + Sulfur donor + 2 S-Adenosyl-L-methionine + 2 e- + 2 H+ <=> Biotin + 2 L-Methionine + 2 5'-Deoxyadenosine (R01078, EC 2.8.1.6). Catalysed by biotin synthase: bioB (GP473_07655).
Adenylated molybdopterin => Molybdoenzyme molybdenum cofactor. Adenylated molybdopterin + Molybdate <=> Molybdoenzyme molybdenum cofactor + AMP + H2O (R09735, EC 2.10.1.1). Catalysed by molybdopterin molybdotransferase: GP473_06815.
D-Ribose 5-phosphate + D-Glyceraldehyde 3-phosphate + L-Glutamine => Pyridoxal phosphate. D-Ribose 5-phosphate + D-Glyceraldehyde 3-phosphate + L-Glutamine <=> Pyridoxal phosphate + L-Glutamate + 3 H2O + Orthophosphate (R10089, EC 4.3.3.6). Catalysed by pyridoxal 5'-phosphate synthase pdxS subunit: pdxS (GP473_04835); pyridoxal 5'-phosphate synthase pdxT subunit: pdxT (GP473_04825).
Chorismate => 4-Amino-4-deoxychorismate. Chorismate + L-Glutamine <=> 4-Amino-4-deoxychorismate + L-Glutamate (R01716, EC 2.6.1.85). Catalysed by para-aminobenzoate synthetase component II: GP473_00145.
4-Amino-4-deoxychorismate => 4-Aminobenzoate. 4-Amino-4-deoxychorismate <=> 4-Aminobenzoate + Pyruvate (R05553, EC 4.1.3.38). Catalysed by 4-amino-4-deoxychorismate lyase: GP473_01775.
Heme => Heme O. Heme + H2O + trans,trans-Farnesyl diphosphate <=> Heme O + Diphosphate (R07411, EC 2.5.1.141). Catalysed by heme o synthase: GP473_04505.
GTP => 7,8-Dihydroneopterin 3'-triphosphate. GTP + H2O <=> 7,8-Dihydroneopterin 3'-triphosphate + Formate (R00424, EC 3.5.4.16). Catalysed by GTP cyclohydrolase IA: folE.
4-Methyl-5-(2-phosphooxyethyl)thiazole + 4-Amino-5-hydroxymethyl-2-methylpyrimidine diphosphate => Thiamin monophosphate. 4-Amino-5-hydroxymethyl-2-methylpyrimidine diphosphate + 4-Methyl-5-(2-phosphooxyethyl)thiazole <=> Diphosphate + Thiamin monophosphate (R03223, EC 2.5.1.3). Catalysed by thiamine-phosphate pyrophosphorylase: thiE, GP473_08820.
NAD+ => NADP+. ATP + NAD+ <=> ADP + NADP+ (R00104, EC 2.7.1.23). Catalysed by NAD+ kinase: GP473_03975.
Dihydrofolate <=> Folate. Dihydrofolate + NAD+ <=> Folate + NADH + H+ (R02235, EC 1.5.1.3). Catalysed by dihydrofolate reductase: GP473_02115.
Folate => Tetrahydrofolate. Tetrahydrofolate + 2 NAD+ <=> Folate + 2 NADH + 2 H+ (R00937, EC 1.5.1.3). Catalysed by dihydrofolate reductase: GP473_02115.
Tetrahydrofolate <=> THF-L-glutamate. ATP + Tetrahydrofolate + L-Glutamate <=> ADP + Orthophosphate + THF-L-glutamate (R00942, EC 6.3.2.17). Catalysed by dihydrofolate synthase / folylpolyglutamate synthase: GP473_02645.
Folate => Tetrahydrofolate. Tetrahydrofolate + 2 NADP+ <=> Folate + 2 NADPH + 2 H+ (R00940, EC 1.5.1.3). Catalysed by dihydrofolate reductase: GP473_02115.
Dihydrofolate <=> Folate. Dihydrofolate + NADP+ <=> Folate + NADPH + H+ (R02236, EC 1.5.1.3). Catalysed by dihydrofolate reductase: GP473_02115.
4-Amino-5-hydroxymethyl-2-methylpyrimidine => 4-Amino-2-methyl-5-(phosphooxymethyl)pyrimidine. ATP + 4-Amino-5-hydroxymethyl-2-methylpyrimidine <=> ADP + 4-Amino-2-methyl-5-(phosphooxymethyl)pyrimidine (R03471, EC 2.7.1.49). Catalysed by hydroxymethylpyrimidine/phosphomethylpyrimidine kinase: GP473_01995.
5-(2-Hydroxyethyl)-4-methylthiazole => 4-Methyl-5-(2-phosphooxyethyl)thiazole. ATP + 5-(2-Hydroxyethyl)-4-methylthiazole <=> ADP + 4-Methyl-5-(2-phosphooxyethyl)thiazole (R04448, EC 2.7.1.50). Catalysed by hydroxyethylthiazole kinase: thiM (GP473_01985).
Enzyme N6-(dihydrolipoyl)lysine <=> Enzyme N6-(lipoyl)lysine. Enzyme N6-(dihydrolipoyl)lysine + NAD+ <=> Enzyme N6-(lipoyl)lysine + NADH + H+ (R07618, EC 1.8.1.4). Catalysed by dihydrolipoyl dehydrogenase: lpdA (GP473_08515).
L-Methionine => S-Adenosyl-L-methionine. Orthophosphate + Diphosphate + S-Adenosyl-L-methionine <=> ATP + L-Methionine + H2O (R00177, EC 2.5.1.6). Catalysed by S-adenosylmethionine synthetase: GP473_04630.
Nicotinamide => Nicotinate. Nicotinamide + H2O <=> Nicotinate + Ammonia (R01268, EC 3.5.1.19). Catalysed by nicotinamidase/pyrazinamidase: GP473_06475.
Nicotinate => Nicotinate D-ribonucleotide. Nicotinate D-ribonucleotide + Diphosphate + ADP + Orthophosphate <=> Nicotinate + 5-Phospho-alpha-D-ribose 1-diphosphate + ATP + H2O + H+ (R01724, EC 6.3.4.21). Catalysed by nicotinate phosphoribosyltransferase: GP473_02340.
L-Cysteine => [Enzyme]-S-sulfanylcysteine. [Enzyme]-cysteine + L-Cysteine <=> [Enzyme]-S-sulfanylcysteine + L-Alanine (R07460, EC 2.8.1.7). Catalysed by cysteine desulfurase: GP473_05965.
7,8-Dihydrobiopterin => Tetrahydrobiopterin. Tetrahydrobiopterin + NADP+ <=> 7,8-Dihydrobiopterin + NADPH + H+ (R11765, EC 1.5.1.3). Catalysed by dihydrofolate reductase: GP473_02115.
THF-polyglutamate <=> THF-polyglutamate. ATP + THF-polyglutamate(n) + L-Glutamate <=> ADP + Orthophosphate + THF-polyglutamate(n+1) (R04241, EC 6.3.2.17). Catalysed by dihydrofolate synthase / folylpolyglutamate synthase: GP473_02645.

[Modules complete in this genome]
Tetrahydrofolate biosynthesis, GTP => THF (M00126)
Adenine ribonucleotide biosynthesis, IMP => ADP,ATP (M00049)
Pyrimidine ribonucleotide biosynthesis, UMP => UDP/UTP,CDP/CTP (M00052)
C1-unit interconversion, prokaryotes (M00140)
Pantothenate biosynthesis, valine/L-aspartate => pantothenate (M00119)
Coenzyme A biosynthesis, pantothenate => CoA (M00120)
Lipoic acid biosynthesis, plants and bacteria, octanoyl-ACP => dihydrolipoyl-E2/H (M00881)
Heme biosynthesis, bacteria, glutamyl-tRNA => coproporphyrin III => heme (M00926)
Pyridoxal phosphate biosynthesis, R5P + glyceraldehyde-3P + glutamine => pyridoxal-P (M00916)
